AGORA2 Dorea formicigenerans ATCC 27755: Purine catabolism
Organism: Dorea formicigenerans ATCC 27755
13 reactions and 8 genes.

- Adenosine + Water + proton → Inosine + Ammonium in the cytosol. Adenosine Deaminase (EC 3.5.4.4), encoded by g.1356.peg.1760.
- Inosine + hydrogenphosphate ⇌ Hypoxanthine + alpha-D-Ribose 1-phosphate in the cytosol. Purine-Nucleoside Phosphorylase (Inosine) (EC 2.4.2.1, 2.4.2.15), encoded by g.1356.peg.2985.
- Deoxyinosine + hydrogenphosphate ⇌ 2-Deoxy-D-ribose 1-phosphate + Hypoxanthine in the cytosol. Purine-Nucleoside Phosphorylase (Deoxyinosine) (EC 2.4.2.1, 2.4.2.4), encoded by g.1356.peg.2985.
- 2-deoxyadenosine + hydrogenphosphate ⇌ 2-Deoxy-D-ribose 1-phosphate + Adenine in the cytosol. Purine-Nucleoside Phosphorylase (Deoxyadenosine) (EC 2.4.2.1), encoded by g.1356.peg.2985.
- Deoxyguanosine + hydrogenphosphate ⇌ 2-Deoxy-D-ribose 1-phosphate + Guanine in the cytosol. Purine-Nucleoside Phosphorylase (Deoxyguanosine) (EC 2.4.2.1, 2.4.2.4), encoded by g.1356.peg.2985.
- Guanine + Water + proton → Ammonium + Xanthine in the cytosol. Guanine Deaminase (EC 3.5.4.3), encoded by g.1356.peg.1760.
- 5-Phospho-alpha-D-ribose 1-diphosphate + Xanthine → Diphosphate + Xanthosine 5-phosphate in the cytosol. xanthine phosphoribosyltransferase (EC 2.4.2.22, 2.4.2.8), encoded by 411461.4.2345.peg.
- Guanosine + hydrogenphosphate ⇌ Guanine + alpha-D-Ribose 1-phosphate in the cytosol. Purine-Nucleoside Phosphorylase (Guanosine) (EC 2.4.2.1, 2.4.2.15), encoded by g.1356.peg.2985.
- Adenosine + Water → Adenine + D-ribose in the cytosol. adenosine hydrolase (EC 3.2.2.8), encoded by g.1356.peg.441 or g.1356.peg.12.
- Allantoin + Water → allantoate + proton in the cytosol. allantoinase (EC 3.5.2.5), encoded by g.1356.peg.1639.
- Water + IMP → Inosine + hydrogenphosphate in the cytosol. 5-Nucleotidase (IMP) (EC 3.1.3.5, 3.1.3.99), encoded by g.1356.peg.64.
- Nicotinamide adenine dinucleotide + (-)-Ureidoglycolate → proton + Nicotinamide adenine dinucleotide - reduced + Oxalureate in the cytosol. ureidoglycolate dehydrogenase (EC 1.1.1.154), encoded by g.1356.peg.1356 or g.1356.peg.1356.
- Nicotinamide adenine dinucleotide phosphate + (-)-Ureidoglycolate ⇌ proton + Nicotinamide adenine dinucleotide phosphate - reduced + Oxalureate in the cytosol. (S)-urdglyc[c]:nad[c]P+ oxidoreductase (EC 1.1.1.154), encoded by g.1356.peg.1356 or g.1356.peg.1356.

Genes: g.1356.peg.1760, g.1356.peg.441, g.1356.peg.12, g.1356.peg.1639, g.1356.peg.64, g.1356.peg.2985, g.1356.peg.1356, 411461.4.2345.peg